AGORA2 Helicobacter pylori GAM100Ai: N-glycan degradation
Organism: Helicobacter pylori GAM100Ai
3 reactions and 3 genes.
Reactions are grouped by the subsystem they have in other AGORA2 strains.

reaction | equation | compartment | EC | gene rule | PMID
CMP-N-acetylneuraminate:alpha-N-acetylneuraminyl-2,3-beta-D-galactoside alpha-2,8-N-acetylneuraminyltransferase | CMP-N-acetyl-beta-neuraminate(2-) + alpha-N-acetylneuraminosyl-(2->3)-beta-D-galactosyl-(1->4)-beta-D-glucosylceramide(1-) <=> CMP + GD3 + H+ | cytoplasm | - | HMPREF1391_RS04310 | -
CMP-N-acetylneuraminate:alpha-N-acetylneuraminyl-2,3-beta-D-galactoside alpha-2,8-N-acetylneuraminyltransferase | alpha-N-Acetylneuraminyl-2,3-beta-D-galactosyl-R + CMP-N-acetyl-beta-neuraminate(2-) <=> alpha-N-Acetylneuraminyl-2,8-alpha-N-acetylneuraminyl-2,3-beta-D- galactosyl-R + CMP + H+ | cytoplasm | - | HMPREF1391_RS04310 | -
UDP-alpha-D-galactose:D-galactosyl-(1->4)-beta-D-glucosyl-R 3-beta-galactosyltransferase | D-Galactosyl-1,4-beta-D-glucosyl-R + UDP-D-galactose(2-) <=> D-Galactosyl-1,3-beta-D-galactosyl-1,4-beta-D-glucosyl-R + H+ + UDP | cytoplasm | - | HMPREF1391_RS06975 or WP_001918502.1 | -

Genes: HMPREF1391_RS04310, HMPREF1391_RS06975, WP_001918502.1